EcuniculiEcunIII-L (maureencarey/paradigm): Sphingolipid metabolism
Organism: an organism or community that the file does not name
5 reactions and 3 genes.
The model file names no subsystems; reactions are grouped by the subsystem or pathway that their identifiers have in BiGG, VMH, KEGG or MetaCyc, so a group may be only a fragment of its pathway.

- Hexacosanoyl CoA n C260CoA + Phytosphingosine => Ceramide 2 Phytosphingosinen C260 + CoA + H+ in the cytosol. Ceramide 2 synthase  26C, encoded by M970_081390-t41_1-p1.
- Hexacosanoyl CoA n C260CoA + Sphinganine => Ceramide 1 Sphinganinen C260 + CoA + H+ in the cytosol. Ceramide 1 synthase  26C, encoded by M970_081390-t41_1-p1.
- Sphinganine + Tetracosanoyl CoA n C240CoA => Ceramide 1 Sphinganinen C240 + CoA + H+ in the cytosol. Ceramide 1 synthase  24C, encoded by M970_081390-t41_1-p1.
- H+ + Palmitoyl-CoA (n-C16:0CoA) + L-Serine => 3 Dehydrosphinganine + CO2 + CoA in the cytosol. Serine C palmitoyltransferase (EC 2.3.1.50), encoded by M970_020800-t41_1-p1 and M970_050710-t41_1-p1.
- Phytosphingosine + Tetracosanoyl CoA n C240CoA => Ceramide 2 Phytosphingosinen C240 + CoA + H+ in the cytosol. Ceramide 2 synthase  24C, encoded by M970_081390-t41_1-p1.